# Fatty acid biosynthesis - Pseudomonas sp. HN11
KEGG pathway pshn00061
Organism: Pseudomonas sp. HN11 (Prokaryotes > Bacteria > other Gammaproteobacteria > Pseudomonas)
Projected from a reference pathway through KEGG orthologs, so not all of it need apply to this organism.
Only part of this genome's gene assignments is listed here.
Class: Metabolism > Lipid metabolism

## Reactions
  (3R)-3-Hydroxybutanoyl-[acyl-carrier protein] <=> But-2-enoyl-[acyl-carrier protein]. (3R)-3-Hydroxybutanoyl-[acyl-carrier protein] <=> But-2-enoyl-[acyl-carrier protein] + H2O (R04428, EC 4.2.1.59). Catalysed by 3-hydroxyacyl-[acyl-carrier protein] dehydratase / trans-2-decenoyl-[acyl-carrier protein] isomerase: fabA (LVW35_08825).
  (3R)-3-Hydroxyhexanoyl-[acyl-carrier protein] <=> trans-Hex-2-enoyl-[acp]. (3R)-3-Hydroxyhexanoyl-[acyl-carrier protein] <=> trans-Hex-2-enoyl-[acp] + H2O (R04954, EC 4.2.1.59). Catalysed by 3-hydroxyacyl-[acyl-carrier protein] dehydratase / trans-2-decenoyl-[acyl-carrier protein] isomerase: fabA.
  (3R)-3-Hydroxyoctanoyl-[acyl-carrier protein] <=> trans-Oct-2-enoyl-[acp]. (3R)-3-Hydroxyoctanoyl-[acyl-carrier protein] <=> trans-Oct-2-enoyl-[acp] + H2O (R04537, EC 4.2.1.59). Catalysed by 3-hydroxyacyl-[acyl-carrier protein] dehydratase / trans-2-decenoyl-[acyl-carrier protein] isomerase: fabA.
  (3R)-3-Hydroxydecanoyl-[acyl-carrier protein] <=> trans-Dec-2-enoyl-[acp]. (3R)-3-Hydroxydecanoyl-[acyl-carrier protein] <=> trans-Dec-2-enoyl-[acp] + H2O (R04535, EC 4.2.1.59). Catalysed by 3-hydroxyacyl-[acyl-carrier protein] dehydratase / trans-2-decenoyl-[acyl-carrier protein] isomerase: fabA.
  (3R)-3-Hydroxydodecanoyl-[acyl-carrier protein] <=> trans-Dodec-2-enoyl-[acp]. (3R)-3-Hydroxydodecanoyl-[acyl-carrier protein] <=> trans-Dodec-2-enoyl-[acp] + H2O (R04965, EC 4.2.1.59). Catalysed by 3-hydroxyacyl-[acyl-carrier protein] dehydratase / trans-2-decenoyl-[acyl-carrier protein] isomerase: fabA.
  (3R)-3-Hydroxytetradecanoyl-[acyl-carrier protein] <=> trans-Tetradec-2-enoyl-[acp]. (3R)-3-Hydroxytetradecanoyl-[acyl-carrier protein] <=> trans-Tetradec-2-enoyl-[acp] + H2O (R04568, EC 4.2.1.59). Catalysed by 3-hydroxyacyl-[acyl-carrier protein] dehydratase / trans-2-decenoyl-[acyl-carrier protein] isomerase: fabA.
  (3R)-3-Hydroxypalmitoyl-[acyl-carrier protein] <=> trans-Hexadec-2-enoyl-[acp]. (3R)-3-Hydroxypalmitoyl-[acyl-carrier protein] <=> trans-Hexadec-2-enoyl-[acp] + H2O (R04544, EC 4.2.1.59). Catalysed by 3-hydroxyacyl-[acyl-carrier protein] dehydratase / trans-2-decenoyl-[acyl-carrier protein] isomerase: fabA.
  Acetyl-CoA <=> Malonyl-CoA. ATP + Acetyl-CoA + HCO3- <=> ADP + Orthophosphate + Malonyl-CoA (R00742, EC 6.4.1.2). Catalysed by acetyl-CoA carboxylase, biotin carboxylase subunit: accC (LVW35_02995); acetyl-CoA carboxylase carboxyl transferase subunit beta: accD (LVW35_19000).
  Hexadecanoic acid => Palmitoyl-CoA. ATP + Hexadecanoic acid + CoA <=> AMP + Palmitoyl-CoA + Diphosphate (R01280, EC 6.2.1.3). Catalysed by long-chain-fatty-acid---CoA ligase: LVW35_13010, fadD1 (LVW35_22510), fadD2 (LVW35_22515).
  (3R)-3-Hydroxyacyl-[acyl-carrier protein] <=> trans-2,3-Dehydroacyl-[acyl-carrier protein]. (3R)-3-Hydroxyacyl-[acyl-carrier protein] <=> trans-2,3-Dehydroacyl-[acyl-carrier protein] + H2O (R10208, EC 4.2.1.59). Catalysed by 3-hydroxyacyl-[acyl-carrier protein] dehydratase / trans-2-decenoyl-[acyl-carrier protein] isomerase: fabA.
  trans-Dec-2-enoyl-[acp] <=> cis-Dec-3-enoyl-[acp] (R07639, EC 5.3.3.14). Catalysed by 3-hydroxyacyl-[acyl-carrier protein] dehydratase / trans-2-decenoyl-[acyl-carrier protein] isomerase: fabA.
  Long-chain fatty acid => Long-chain acyl-CoA. ATP + Long-chain fatty acid + CoA <=> AMP + Diphosphate + Long-chain acyl-CoA (R00390, EC 6.2.1.3). Catalysed by long-chain-fatty-acid---CoA ligase: LVW35_13010, fadD1, fadD2.

## Modules complete in this genome
  beta-Oxidation, acyl-CoA synthesis (M00086)
